AGORA2 Helicobacter pylori Hp A 27: Cholesterol metabolism
Organism: Helicobacter pylori Hp A 27
4 reactions and 3 genes.
Reactions are grouped by the subsystem they have in other AGORA2 strains.

reaction | equation | compartment | EC | gene rule | PMID
DMATT: Dimethylallyltranstransferase | Dimethylallyl diphosphate + Isopentenyl diphosphate => Geranyl diphosphate + Diphosphate | cytoplasm | 2.5.1.1 | unknown genes and DV47_RS06915 and unknown gene | -
GRTT: Geranyltranstransferase | Geranyl diphosphate + Isopentenyl diphosphate => Farnesyl diphosphate + Diphosphate | cytoplasm | 2.5.1.10 | (unknown gene and DV47_RS06915 and unknown genes or DV47_RS06915 | -
FT: Farnesyltranstransferase (Trans, Trans, Cis-Geranylgeranyl Diphosphate-Generating) | Farnesyl diphosphate + Isopentenyl diphosphate => Diphosphate + trans,trans,cis-Geranylgeranyl diphosphate | cytoplasm | 2.5.1.- | DV47_RS08265 | -
SQLE: Squalene epoxidase (nad[c]) | proton + Nicotinamide adenine dinucleotide - reduced + O2 + squalene => (S)-2,3-epoxysqualene + Water + Nicotinamide adenine dinucleotide | cytoplasm | - | WP_000494595.1 | -

Genes: DV47_RS06915, DV47_RS08265, WP_000494595.1